Path2Models BMID000000141809: genome-scale metabolic model of Pseudoalteromonas haloplanktis (strain TAC 125)
Generated automatically from KEGG and MetaCyc with the SuBliMinaL Toolbox for the Path2Models project (PMID 24180668). The file also holds 1944 placeholder transport steps without genes, one for each metabolite, which are not listed.

The model has 1980 reactions, 3823 metabolites and 1621 genes. Metabolites by compartment: intracellular 1895, extracellular 1895, biomass 33.
The model assigns no subsystems; reactions are grouped by the KEGG pathway of their KEGG reaction, so a group may be only a fragment of its pathway. Arrows are two-way because the pipeline did not curate directions.

Subsystems (reactions, genes):
- Reactions with no subsystem: 809, 586
- Purine metabolism: 87, 121
- Pyrimidine metabolism: 78, 80
- Arginine and proline metabolism: 56, 95
- Glycolysis / Gluconeogenesis: 40, 71
- Pyruvate metabolism: 39, 77
- Cysteine and methionine metabolism: 38, 46
- Porphyrin and chlorophyll metabolism: 35, 42
- Valine, leucine and isoleucine degradation: 34, 44
- Glycine, serine and threonine metabolism: 33, 56
- Fatty acid degradation: 33, 36
- Amino sugar and nucleotide sugar metabolism: 32, 41
- Fatty acid biosynthesis: 30, 23
- Phenylalanine, tyrosine and tryptophan biosynthesis: 30, 37
- Glyoxylate and dicarboxylate metabolism: 28, 49
- Alanine, aspartate and glutamate metabolism: 28, 58
- Glycerophospholipid metabolism: 28, 35
- Methane metabolism: 27, 52
- Carbon fixation pathways in prokaryotes: 27, 57
- Citrate cycle (TCA cycle): 26, 44
- One carbon pool by folate: 26, 22
- Folate biosynthesis: 26, 26
- Pentose phosphate pathway: 25, 49
- Butanoate metabolism: 25, 53
- Fatty acid elongation: 25, 27
- Valine, leucine and isoleucine biosynthesis: 24, 30
- Aminoacyl-tRNA biosynthesis: 24, 50
- Ubiquinone and other terpenoid-quinone biosynthesis: 22, 18
- Glutathione metabolism: 21, 43
- Pantothenate and CoA biosynthesis: 21, 35
- Carbon fixation in photosynthetic organisms: 20, 51
- Propanoate metabolism: 20, 31
- Histidine metabolism: 20, 30
- Phenylalanine metabolism: 19, 29
- Lipopolysaccharide biosynthesis: 19, 27
- Nitrogen metabolism: 18, 24
- Nicotinate and nicotinamide metabolism: 18, 22
- Terpenoid backbone biosynthesis: 17, 24
- Biotin metabolism: 17, 22
- Tyrosine metabolism: 16, 27
- Lysine biosynthesis: 16, 34
- Sulfur metabolism: 15, 23
- Vitamin B6 metabolism: 15, 13
- Fructose and mannose metabolism: 14, 27
- Starch and sucrose metabolism: 14, 17
- Biosynthesis of unsaturated fatty acids: 14, 21
- Lysine degradation: 14, 22
- Peptidoglycan biosynthesis: 14, 22
- Riboflavin metabolism: 13, 19
- beta-Alanine metabolism: 12, 14
- Selenocompound metabolism: 12, 15
- Thiamine metabolism: 12, 12
- alpha-Linolenic acid metabolism: 11, 15
- Inositol phosphate metabolism: 10, 8
- Galactose metabolism: 10, 14
- Tryptophan metabolism: 10, 16
- Glycerolipid metabolism: 9, 20
- Benzoate degradation: 8, 19
- Taurine and hypotaurine metabolism: 8, 15
- Dioxin degradation: 8, 10
- Steroid degradation: 8, 14
- Cyanoamino acid metabolism: 7, 12
- D-Glutamine and D-glutamate metabolism: 7, 22
- Chlorocyclohexane and chlorobenzene degradation: 7, 3
- Chloroalkane and chloroalkene degradation: 7, 11
- Pentose and glucuronate interconversions: 6, 8
- Geraniol degradation: 6, 11
- Xylene degradation: 6, 8
- Arachidonic acid metabolism: 6, 7
- C5-Branched dibasic acid metabolism: 5, 13
- Tropane, piperidine and pyridine alkaloid biosynthesis: 5, 5
- Styrene degradation: 5, 9
- Aminobenzoate degradation: 4, 10
- Synthesis and degradation of ketone bodies: 4, 12
- Penicillin and cephalosporin biosynthesis: 4, 4
- Ether lipid metabolism: 4, 1
- Linoleic acid metabolism: 4, 7
- Lipoic acid metabolism: 4, 2
- Ascorbate and aldarate metabolism: 3, 3
- Glucosinolate biosynthesis: 3, 5
- D-Alanine metabolism: 3, 5
- Streptomycin biosynthesis: 3, 3
- Butirosin and neomycin biosynthesis: 3, 3
- Toluene degradation: 3, 2
- Nitrotoluene degradation: 3, 2
- Limonene and pinene degradation: 3, 5
- Steroid hormone biosynthesis: 3, 3
- Biosynthesis of siderophore group nonribosomal peptides: 3, 2
- Atrazine degradation: 2, 10
- Novobiocin biosynthesis: 2, 4
- Isoquinoline alkaloid biosynthesis: 2, 2
- Caprolactam degradation: 2, 7
- Bisphenol degradation: 2, 5
- Fluorobenzoate degradation: 2, 1
- Phosphonate and phosphinate metabolism: 2, 2
- Naphthalene degradation: 2, 4
- Retinol metabolism: 2, 4
- Benzoxazinoid biosynthesis: 1, 3
- Tetracycline biosynthesis: 1, 4
- Aflatoxin biosynthesis: 1, 4
- Biosynthesis of type II polyketide products: 1, 1
- Zeatin biosynthesis: 1, 1
- DDT degradation: 1, 1
- Biosynthesis of ansamycins: 1, 1
- Ethylbenzene degradation: 1, 2
- Primary bile acid biosynthesis: 1, 0
- Sesquiterpenoid and triterpenoid biosynthesis: 1, 0
- Insect hormone biosynthesis: 1, 0

Biomass reaction BIOMASS_REACTION: glycine + L-tyrosine zwitterion + L-aspartate(1-) + L-lysinium(1+) + L-threonine zwitterion + L-isoleucine zwitterion + L-leucine zwitterion + L-valine zwitterion + L-argininium(1+) + L-asparagine zwitterion + glutamate(1-) + L-glutamine zwitterion + L-proline + L-histidine zwitterion + L-alanine zwitterion + L-serine + L-cysteine zwitterion + L-methionine zwitterion + L-phenylalanine + L-tryptophan zwitterion + AMP + GMP(3-) + CMP + UMP(2-) + dAMP + dGMP(2-) + dCMP(2-) + dTMP + glycogen + ATP => ADP + phosphate + biomass